A KEGG organism pathway
Organism: Polyodon spathula (Mississippi paddlefish) (Eukaryotes > Animals > Fishes > other Actinopterygii)
Derived from the reference map by orthology, which does not show that the pathway is active here.

Reactions:
- Sulfate => Adenylyl sulfate. ATP + Sulfate <=> Diphosphate + Adenylyl sulfate (R00529, EC 2.7.7.4). Catalysed by 3'-phosphoadenosine 5'-phosphosulfate synthase: 121296422, 121321805, 121322490, 121325779.
- Adenylyl sulfate => 3'-Phosphoadenylyl sulfate. ATP + Adenylyl sulfate <=> ADP + 3'-Phosphoadenylyl sulfate (R00509, EC 2.7.1.25). Catalysed by 3'-phosphoadenosine 5'-phosphosulfate synthase: 121296422, 121321805, 121322490, 121325779.

Name of this pathway: Sulfur cycle - Polyodon spathula (Mississippi paddlefish)
KEGG pathway pspa01320
Class: Pathway map
